One subsystem of KBase model GCF_000012385.1, a genome-scale metabolic model of Rickettsia bellii RML369-C: 5 reactions and 1 gene.
The model file names no subsystems; reactions are grouped by the subsystem or pathway that their identifiers have in BiGG, VMH, KEGG or MetaCyc, so a group may be only a fragment of its pathway.

- ATP + L-Tyrosine + L-Cysteine + 1-deoxy-D-xylulose5-phosphate => H2O + CO2 + PPi + AMP + L-Alanine + 2 H+ + 4-Methyl-5--2-phosphoethyl-thiazole + 4-Hydroxy-benzylalcohol in the cytosol. thiazole phosphate synthesis, encoded by RBE_RS04905.
- 3 Fumarate + ProtoporphyrinogenIX => 3 Succinate + Protoporphyrin in the cytosol. protoporphyrinogen oxidase (anaerobic) (EC 1.3.3.4), no gene assigned.
- H2O + NAD + AIR => NADH + 2 Formate + 4 H+ + 4-Amino-5-phosphomethyl-2-methylpyrimidine in the cytosol. 4-amino-2-methyl-5-phosphomethylpyrimidine synthetase, no gene assigned.
- S-Adenosyl-L-methionine + 2-Demethylmenaquinone 8 => S-Adenosyl-homocysteine + H+ + Menaquinone 8 in the cytosol. S-adenosylmethione:2-demethylmenaquinone methyltransferase, no gene assigned.
- NADH + H+ + 2-C-methyl-D-erythritol2-4-cyclodiphosphate => H2O + NAD + 1-Hydroxy-2-methyl-2-butenyl 4-diphosphate in the cytosol. 2C-methyl-D-erythritol 2,4 cyclodiphosphate dehydratase, no gene assigned.

Subsystem: Cofactor and Prosthetic Group Biosynthesis